485.9947 (emmamglass/PATHGENN): Ubiquinone and other terpenoid-quinone biosynthesis
Organism: Neisseria gonorrhoeae
18 reactions and 16 genes.
The model file names no subsystems; reactions are grouped by the subsystem or pathway that their identifiers have in BiGG, VMH, KEGG or MetaCyc, so a group may be only a fragment of its pathway.
Identifiers like ngo:NGO0321 are KEGG genes, often of other species, which seem to stand in for this genome's matching genes.

- 2dmmq7 + S-Adenosyl-L-methionine ⇌ S-Adenosyl-homocysteine + H+ + mql7 in the cytosol. S-Adenosyl-L-Methione:Demethylmenaquinone Methyltransferase (EC 2.1.1.163), encoded by ngo:NGO0321.
- 2-Polyprenyl-6-methoxy-1,4-benzoquinone + S-Adenosyl-L-methionine ⇌ 2-Polyprenyl-3-methyl-6-methoxy-1,4-benzoquinone + S-Adenosyl-homocysteine + H+ in the cytosol. R08774 (EC 2.1.1.201), encoded by ngo:NGO0321.
- Demethylmenaquinol + S-Adenosyl-L-methionine ⇌ S-Adenosyl-homocysteine + H+ + Menaquinol in the cytosol. S-adenosyl-L-methione:demethylmenaquinol methyltransferase (EC 2.1.1.163), encoded by ngo:NGO0321.
- 2-Octaprenyl-3-methyl-5-hydroxy-6-methoxy-1,4-benzoquinone + S-Adenosyl-L-methionine ⇌ Ubiquinone-8 + S-Adenosyl-homocysteine + 3 H+ in the cytosol. R05614 (EC 2.1.1.64), encoded by ngo:NGO2074 or ccn:H924_05950.
- S-Adenosyl-L-methionine + 2-Octaprenyl-6-hydroxyphenol ⇌ 2-Octaprenyl-6-methoxyphenol + S-Adenosyl-homocysteine + H+ in the cytosol. S-Adenosyl-L-Methionine:3-(All-Trans-Octaprenyl)Benzene-1,2-Diol 2-O-Methyltransferase (EC 2.1.1.222), encoded by ngo:NGO2074 or ccn:H924_05950.
- S-Adenosyl-L-methionine + 3-Polyprenylcatechol ⇌ 2-Polyprenyl-6-methoxyphenol + S-Adenosyl-homocysteine + H+ in the cytosol. S-Adenosyl-L-Methionine:3-Polyprenylcatechol 1-O-Methyltransferase; (EC 2.1.1.-, 2.1.1.222), encoded by ngo:NGO2074 or ccn:H924_05950.
- 2-Polyprenyl-3-methyl-5-hydroxy-6-methoxy-1,4-benzoquinone + S-Adenosyl-L-methionine ⇌ S-Adenosyl-homocysteine + Q in the cytosol. R08781 (EC 2.1.1.114, 2.1.1.64), encoded by ngo:NGO2074 or ccn:H924_05950.
- O2 + 2-Polyprenyl-6-methoxyphenol ⇌ 2-Polyprenyl-6-methoxy-1,4-benzoquinone + H2O in the cytosol. R08773 (EC 1.14.13.-), encoded by gca:Galf_0141.
- mql7 + NADH + H+ ⇌ Menaquinol + NAD in the cytosol. Nadh:Menaquinone Oxidoreductase (EC 1.6.5.2), encoded by esj:SJ05684_b55300 or meth:MBMB1_1731 or nsf:FAH66_09995 or dat:HRM2_16600.
- 2-Octaprenyl-6-methoxy-1,4-benzoquinone + S-Adenosyl-L-methionine → 2-Octaprenyl-3-methyl-6-methoxy-1,4-benzoquinone + S-Adenosyl-homocysteine + H+ in the cytosol. rxn03397_c (EC 2.1.1.201), encoded by ngo:NGO0321.
- Demethylphylloquinone + S-Adenosyl-L-methionine → Vitamin K1 + S-Adenosyl-homocysteine + H+ in the cytosol. rxn04674 (EC 2.1.1.163), encoded by ngo:NGO0321.
- Chorismate → 4-Hydroxybenzoate + Pyruvate in the cytosol. chorismate pyruvate-lyase (4-hydroxybenzoate-forming) (EC 4.1.3.40), encoded by ngk:NGK_0459.
- 4-Hydroxybenzoate + Farnesylfarnesylgeraniol → 3-Octaprenyl-4-hydroxybenzoate + PPi + H+ in the cytosol. All-Trans-Octaprenyl-Diphosphate:4-Hydroxybenzoate 3-Octaprenyltransferase (EC 2.5.1.-, 2.5.1.39), encoded by ngk:NGK_0460.
- Polyprenyl diphosphate + 4-Hydroxybenzoate ⇌ PPi + H+ + 4-Hydroxy-3-polyprenylbenzoate in the cytosol. Polyisopentenylpyrolinate:4-hydroxybenzoate nonaprenyltransferase (EC 2.5.1.-, 2.5.1.39), encoded by ngk:NGK_0460.
- CO2 + 2-Polyprenylphenol ⇌ 4-Hydroxy-3-polyprenylbenzoate + H+ in the cytosol. 4-hydroxy-3-polyprenylbenzoate carboxy-lyase (EC 4.1.1.-), encoded by ngo:NGO1345 or ngo:NGO2140.
- 2-Octaprenylphenol + NADPH + O2 + H+ → 2-Octaprenyl-6-hydroxyphenol + H2O + NADP in the cytosol. rxn03394 (EC 1.14.13.-), encoded by ngk:NGK_2066.
- 2-Polyprenylphenol + NADPH + O2 + H+ ⇌ 3-Polyprenylcatechol + H2O + NADP in the cytosol. 2-polyprenylphenol,NADPH:oxygen oxidoreductase (6-hydroxylating), encoded by ngk:NGK_2066.
- L-Tyrosine + 2-Oxoglutarate ⇌ p-hydroxyphenylpyruvate + L-Glutamate in the cytosol. Tyrosine Transaminase (EC 2.6.1.1, 2.6.1.5, 2.6.1.57), encoded by ngo:NGO1452 or ngk:NGK_1554 or ngo:NGO1241.